One subsystem of Path2Models BMID000000141941, a genome-scale metabolic model of Vibrio anguillarum (strain ATCC 68554 / 775): 2 reactions and 3 genes.
The model assigns no subsystems; reactions are grouped by the KEGG pathway of their KEGG reaction, so a group may be only a fragment of its pathway. Arrows are two-way because the pipeline did not curate directions.

1. L-tyrosine:2-oxoglutarate aminotransferase, EC 2.6.1.1, 2.6.1.5, 2.6.1.57, 2.6.1.9
   2-oxoglutarate + L-tyrosine zwitterion <=> 3-(4-hydroxyphenyl)pyruvate + L-glutamate  (intracellular)
   Genes: VAA_01599 or VAA_02198 or VAA_01409

2. L-Tyrosine:oxygen oxidoreductase (deaminating), EC 1.4.3.2
   H(+) + H2O + dioxygen + L-tyrosine zwitterion <=> H(+) + NH4(+) + 3-(4-hydroxyphenyl)pyruvate + hydrogen peroxide  (intracellular)
   Genes: VAA_01409 or VAA_01599 or VAA_02198

Genes: VAA_01599, VAA_02198, VAA_01409

Subsystem: Isoquinoline alkaloid biosynthesis